One subsystem of Model Exported from COBRA Toolbox (emilpaulitz/PCM), a genome-scale metabolic model of an organism or community that the file does not name: 4 reactions and 5 genes.

1. ATP:UMP phosphotransferase, EC 2.7.4.14, 2.7.4.22
   Adenosine 5-triphosphate + Uridine 5-phosphate <-> Adenosine 5-diphosphate + Uridine diphosphate  (chloroplast)
   Genes: T459_08548

2. ATP:CMP phosphotransferase, EC 2.7.4.14, 2.7.4.25
   Adenosine 5-triphosphate + Cytidine 5-monophosphate <-> Adenosine 5-diphosphate + CDP  (chloroplast)
   Note: Imported from aragem model, gpr from Uniprot

3. ATP:CDP phosphotransferase, EC 2.7.4.6
   Adenosine 5-triphosphate + CDP -> Adenosine 5-diphosphate + Cytidine triphosphate  (chloroplast)
   Genes: T459_10030 or T459_17786 or lcl_AYRZ02000001.1_prot_PHT92251.1_133 or lcl_AYRZ02000001.1_prot_PHT96056.1_3938

4. ATP:UDP phosphotransferase, EC 2.7.4.6
   Adenosine 5-triphosphate + Uridine diphosphate -> Adenosine 5-diphosphate + Uridine triphosphate  (chloroplast)
   Genes: T459_10030 or T459_17786 or lcl_AYRZ02000001.1_prot_PHT92251.1_133 or lcl_AYRZ02000001.1_prot_PHT96056.1_3938

Genes: T459_10030, T459_17786, lcl_AYRZ02000001.1_prot_PHT92251.1_133, lcl_AYRZ02000001.1_prot_PHT96056.1_3938, T459_08548

Subsystem: MetaCyc:pyrimidine ribonucleotides interconversion